One subsystem of AGORA2 Streptococcus agalactiae GB00115, a genome-scale metabolic model of Streptococcus agalactiae GB00115, version 2.01: 3 reactions and 8 genes.

reaction | equation | compartment | EC | gene rule | PMID
3, 4-Dihydroxyphenylethyleneglycol:NAD+ Oxidoreductase | 3,4-Dihydroxymandelaldehyde + H+ + NADH <=> 3,4-Dihydroxyphenylethyleneglycol + NAD+ | cytosol | 1.1.1.1 | SAG0312_RS119300 or SAG0312_RS119305 or QOR44_RS07990 | -
ATP:[protein]-L-tyrosine O-phosphotransferase (receptor-type) | ATP + H+ + Protein tyrosine <=> Protein Tyrosine Phosphate + ADP | cytosol | - | WP_000728122.1 or WP_001215130.1 or WP_000162290.1 | -
Tyrosine Transaminase | 2-Oxoglutarate + L-tyrosine <=> 3-(4-hydroxyphenyl)pyruvate + L-glutamate | cytosol | 2.6.1.1, 2.6.1.5, 2.6.1.57, 2.6.1.9 | 1154903.3.15_18.peg or 1154903.3.584_21.peg | -

Genes: SAG0312_RS119300, SAG0312_RS119305, QOR44_RS07990, WP_000728122.1, WP_001215130.1, WP_000162290.1, 1154903.3.15_18.peg, 1154903.3.584_21.peg

Subsystem: Tyrosine metabolism